# Cardiolipin Biosynthesis CL(i-12:0/i-15:0/i-24:0/i-22:0) (SMP0052353, PW053261)

Organism: Homo sapiens
Category: Disease

## Description
Cardiolipin (CL) is an important component of the inner mitochondrial membrane where it constitutes about 20% of the total lipid composition. It is essential for the optimal function of numerous enzymes that are involved in mitochondrial energy metabolism. (Wikipedia) Cardiolipin biosynthesis occurs mainly in the mitochondria, but there also exists an alternative synthesis route for CDP-diacylglycerol that takes place in the endoplasmic reticulum. This second route may supplement this pathway. All membrane-localized enzymes are coloured dark green in the image. First, dihydroxyacetone phosphate (or glycerone phosphate) from glycolysis is used by the cytosolic enzyme glycerol-3-phosphate dehydrogenase [NAD(+)] to synthesize sn-glycerol 3-phosphate. Second, the mitochondrial outer membrane enzyme glycerol-3-phosphate acyltransferase esterifies an acyl-group to the sn-1 position of sn-glycerol 3-phosphate to form 1-acyl-sn-glycerol 3-phosphate (lysophosphatidic acid or LPA). Third, the enzyme 1-acyl-sn-glycerol-3-phosphate acyltransferase converts LPA into phosphatidic acid (PA or 1,2-diacyl-sn-glycerol 3-phosphate) by esterifying an acyl-group to the sn-2 position of the glycerol backbone. PA is then transferred to the inner mitochondrial membrane to continue cardiolipin synthesis. Fourth, magnesium-dependent phosphatidate cytidylyltransferase catalyzes the conversion of PA into CDP-diacylglycerol. Fifth, CDP-diacylglycerol--glycerol-3-phosphate 3-phosphatidyltransferase synthesizes phosphatidylglycerophosphate (PGP). Sixth, phosphatidylglycerophosphatase and protein-tyrosine phosphatase dephosphorylates PGP to form phosphatidylglycerol (PG). Last, cardiolipin synthase catalyzes the synthesis of cardiolipin by transferring a phosphatidyl group from a second CDP-diacylglycerol to PG. It requires a divalent metal cation cofactor. Newly synthesized cardiolipins undergo remodeling, a process carried out by the enzyme tafazzin. A mutated tafazzin gene disrupts this post-synthetic remodeling and causes Barth syndrome (BTHS), an X-linked human disease (PMID: 16973164). BTHS patients seem to lack acyl specificity and consequently, many potential cardiolipin species can exist (PMID: 16226238).

## Steps
1. NADH + Dihydroxyacetone phosphate + Hydrogen Ion => NAD + Glycerol 3-phosphate; enzyme: Glycerol-3-phosphate dehydrogenase [NAD(+)], cytoplasmic (GPD1)
2. Isododecanoyl-CoA + Glycerol 3-phosphate => Coenzyme A + LPA(i-12:0/0:0); enzyme: Glycerol-3-phosphate acyltransferase 1, mitochondrial (GPAM)
3. LPA(i-12:0/0:0) + Isopentadecanoyl-CoA => Coenzyme A + PA(i-12:0/i-15:0); enzyme: 1-acyl-sn-glycerol-3-phosphate acyltransferase epsilon (AGPAT5)
4. Cytidine triphosphate + PA(i-12:0/i-15:0) => Pyrophosphate + CDP-DG(i-12:0/i-15:0); enzyme: Phosphatidate cytidylyltransferase 2 (CDS2); EC 2.7.7.41
5. Glycerol 3-phosphate + CDP-DG(i-12:0/i-15:0) => PGP(i-12:0/i-15:0) + Cytidine monophosphate; enzyme: CDP-diacylglycerol--glycerol-3-phosphate 3-phosphatidyltransferase, mitochondrial (PGS1); EC 2.7.8.5
6. PGP(i-12:0/i-15:0) + Water => PG(i-12:0/i-15:0) + Phosphate; enzyme: Phosphatidylglycerophosphatase and protein-tyrosine phosphatase 1 (PTPMT1)
7. CDP-DG(i-24:0/i-22:0) + PG(i-12:0/i-15:0) => Cytidine monophosphate + CL(i-12:0/i-15:0/i-24:0/i-22:0); enzyme: Cardiolipin synthase (CRLS1)

## Linked pathways
Glycolysis via Dihydroxyacetone phosphate

## Proteins
Phosphatidate cytidylyltransferase 2 (CDS2, O95674); Cardiolipin synthase (CRLS1, Q9UJA2); CDP-diacylglycerol--glycerol-3-phosphate 3-phosphatidyltransferase, mitochondrial (PGS1, Q32NB8); Glycerol-3-phosphate acyltransferase 1, mitochondrial (GPAM, Q9HCL2); Glycerol-3-phosphate dehydrogenase [NAD(+)], cytoplasmic (GPD1, P21695); Phosphatidylglycerophosphatase and protein-tyrosine phosphatase 1 (PTPMT1, Q8WUK0); 1-acyl-sn-glycerol-3-phosphate acyltransferase epsilon (AGPAT5, Q9NUQ2)

## Metabolites
CDP-DG(i-12:0/i-15:0); CDP-DG(i-24:0/i-22:0); CL(i-12:0/i-15:0/i-24:0/i-22:0); Coenzyme A; Cytidine monophosphate; Cytidine triphosphate; Dihydroxyacetone phosphate; Glycerol 3-phosphate; Hydrogen Ion; Isododecanoyl-CoA; Isopentadecanoyl-CoA; LPA(i-12:0/0:0); NAD; NADH; PA(i-12:0/i-15:0); PG(i-12:0/i-15:0); PGP(i-12:0/i-15:0); Phosphate; Pyrophosphate; Water

## References
PMID 16678169, PMID 21173190, PMID 22409430, PMID 18238778, PMID 16460752, PMID 24549054, PMID 7772607, PMID 14702039, PMID 17974005